A KEGG organism pathway
Organism: Pectobacterium atrosepticum SCRI1043 (Prokaryotes > Bacteria > Enterobacteria > Pectobacterium)
Genes are placed on KEGG's reference pathway by orthology. The organism may not use every step.

## Genes
ECA1416: undecaprenyl-phosphate alpha-N-acetylglucosaminyltransferase [K02851; EC 2.7.8.33, 2.7.8.35]
wecA (ECA4210): undecaprenyl-phosphate alpha-N-acetylglucosaminyl 1-phosphate transferase [K02851; EC 2.7.8.33, 2.7.8.35]

The pathway described above: O-Antigen repeat unit biosynthesis - Pectobacterium atrosepticum SCRI1043
KEGG pathway eca00542
Class: Metabolism > Glycan biosynthesis and metabolism
